Sphingolipid metabolism in Salmonella enterica subsp enterica serovar Newport str CVM 4176
Subsystem of AGORA2 Salmonella enterica subsp enterica serovar Newport str CVM 4176, a genome-scale metabolic model of Salmonella enterica subsp enterica serovar Newport str CVM 4176, version 2.01. It holds 11 reactions and 9 genes.

reaction | equation | compartment | EC | gene rule | PMID
AGAGGCERH: N-Acetyl-D-galactosaminyl-(N-acetylneuraminyl)-D-galactosyl-D-glucosylceramide Hydrolase | N-Acetyl-D-galactosaminyl-1,4-beta-N-acetylneuraminyl-2,3-alpha-D- galactosyl-1,4-beta-D-glucosylceramide + H2O ⇌ N-acetylneuraminate + GA2 | cytosol | - | WP_000871545.1 or SEEN176_RS35235 | -
DGALGCH: (N-Acetylneuraminyl)-D-galactosyl-D-glucosylceramide hydrolase | beta-D-Galactosyl-1,4-beta-D-glucosylceramide + N-acetylneuraminate ⇌ alpha-N-acetylneuraminosyl-(2->3)-beta-D-galactosyl-(1->4)-beta-D-glucosylceramide(1-) + H2O | cytosol | - | WP_000871545.1 or SEEN176_RS35235 | -
HMR_0767: Phosphatidate Phosphatase | ceramide 1-phosphate(2-) + H2O → N-acylsphingosine + phosphate | cytosol | 3.1.3.4 | WP_000840121.1 | -
SMS: Sphingomyelin Synthase (Homo Sapiens) | N-acylsphingosine + Phosphatidylcholine → diglyceride + sphingomyelin betaine | cytosol | - | WP_000458894.1 | -
HMR_0795: Sphingomyelin Phosphodiesterase | H2O + sphingomyelin betaine → choline phosphate(1-) + N-acylsphingosine + H+ | cytosol | 3.1.4.12 | SEEN176_RS48895 or WP_000589388.1 or SEEN176_RS27445 | -
r0789: S-Adenosyl-L-Methionine:Phosphodimethylethanolamine N-Methyltransferase | Phosphodimethylethanolamine + S-Adenosyl-L-methionine ⇌ S-Adenosyl-L-homocysteine + choline phosphate(1-) | cytosol | 2.1.1.103 | WP_000138967.1 | -
r0788: S-Adenosyl-L-Methionine:Methylethanolamine Phosphate N-Methyltransferase | N-methylethanolaminium phosphate(1-) + S-Adenosyl-L-methionine ⇌ Phosphodimethylethanolamine + S-Adenosyl-L-homocysteine + 2 H+ | cytosol | 2.1.1.103 | WP_000138967.1 | -
HMR_0775: Phosphatidate Phosphatase | H2O + sphingosine 1-phosphate(1-) → phosphate + sphingosine(1+) | cytosol | 3.1.3.4 | WP_000840121.1 | -
NEU21: Sialidase, Cytosol (Neu2) | N-acetylneuraminosyl-D-galactosyl-N-acetyl-D-galactosaminyl-(N-acetylneuraminosyl)-D-galactosyl-D-glucosylceramide dianion + H2O → N-acetylneuraminate + ganglioside GM1 | cytosol | - | WP_000871545.1 or SEEN176_RS35235 | -
SERPT: Serine C-Palmitoyltransferase | H+ + Palmitoyl-CoA (n-C16:0CoA) + L-serine → (2S)-1-hydroxy-3-oxooctadecan-2-aminium + CO2 + CoA | cytosol | 2.3.1.50 | WP_000149705.1 | -
r0787: 3-Sn-Phosphatidate Phosphohydrolase Sphingolipid Metabolism | H2O + (2S,3R)-2-azaniumyl-3-hydroxyoctadecyl phosphate → phosphate + sphinganine(1+) | cytosol | 3.1.3.4 | WP_000840121.1 | -